One subsystem of Synechocystis sp. PCC 6803 (cnapy-org/metabolic-pathway-maps), a genome-scale metabolic model of Synechocystis sp. PCC 6803: 8 reactions and 8 genes.

1. Acetylornithine transaminase, EC 2.6.1.11
   N2-Acetyl-L-ornithine + 2-Oxoglutarate ⇌ N-Acetyl-L-glutamate 5-semialdehyde + L-Glutamate  (cytosol)
   Genes: argD

2. N-acetyl-g-glutamyl-phosphate reductase, EC 1.2.1.38
   N-Acetyl-L-glutamate 5-semialdehyde + NADP+ + Phosphate ⇌ N-Acetyl-L-glutamyl 5-phosphate + H+ + NADPH  (cytosol)
   Genes: argC

3. N-acetylglutamate synthase, EC 2.3.1.1
   Acetyl-CoA + L-Glutamate → N-Acetyl-L-glutamate + CoA + H+  (cytosol)
   Genes: argJ

4. Acetylglutamate kinase, EC 2.7.2.8
   N-Acetyl-L-glutamate + ATP → N-Acetyl-L-glutamyl 5-phosphate + ADP  (cytosol)
   Genes: argB

5. Ornithine transacetylase, EC 2.3.1.35
   N2-Acetyl-L-ornithine + L-Glutamate ⇌ N-Acetyl-L-glutamate + Ornithine  (cytosol)
   Genes: argJ or ama

6. Glutamate 5-kinase, EC 2.7.2.11
   ATP + L-Glutamate → ADP + L-Glutamate 5-phosphate  (cytosol)
   Genes: proB

7. Glutamate-5-semialdehyde dehydrogenase, EC 1.2.1.41
   L-Glutamate 5-phosphate + H+ + NADPH → L-Glutamate 5-semialdehyde + NADP+ + Phosphate  (cytosol)
   Genes: proA or proA

8. 4-aminobutyrate transaminase, EC 2.6.1.19
   4-Aminobutanoate + 2-Oxoglutarate → L-Glutamate + Succinic semialdehyde  (cytosol)
   Genes: argD or hemL

Subsystem: Urea cycle and metabolism of amino groups